One subsystem of AGORA2 Escherichia coli O32 H37 str P4, a genome-scale metabolic model of Escherichia coli O32 H37 str P4, version 2.01: 14 reactions and 14 genes.

- 5-amino-1-(5-phospho-D-ribosyl)imidazole + Water -> 4-Amino-5-hydroxymethyl-2-methylpyrimidine + glycolaldehyde + 0.5 O2 + hydrogenphosphate in the cytosol. 4-amino-5-hydroxymethyl-2-methylpyrimidine synthetase, encoded by UWO_RS01075. MetaNetX MNXR80464.
- 4-Amino-5-hydroxymethyl-2-methylpyrimidine + ATP -> 4-Amino-2-methyl-5-phosphomethylpyrimidine + ADP + proton in the cytosol. hydroxymethylpyrimidine kinase (ATP) (EC 2.7.1.49), encoded by UWO_RS20920. MetaNetX MNXR2985.
- 4-Amino-2-methyl-5-phosphomethylpyrimidine + ATP -> 2-Methyl-4-amino-5-hydroxymethylpyrimidine diphosphate + ADP in the cytosol. phosphomethylpyrimidine kinase (EC 2.7.4.7), encoded by 1167694.3.345_18.peg. MetaNetX MNXR69768.
- 2-Methyl-4-amino-5-hydroxymethylpyrimidine diphosphate + 4-Methyl-5-(2-phosphoethyl)-thiazole + proton -> Diphosphate + Thiamin monophosphate in the cytosol. thiamine-phosphate diphosphorylase (EC 2.5.1.3), encoded by UWO_RS01080. MetaNetX MNXR55960.
- Water + Thiamin monophosphate -> hydrogenphosphate + Thiamin in the cytosol. Thiamin Phosphatase (EC 3.1.3.1, 3.1.3.100, 3.1.3.2), no gene assigned. KEGG R02135; MetaNetX MNXR104823.
- ATP + Thiamin -> ADP + proton + Thiamin monophosphate in the cytosol. thiamine kinase (EC 2.7.1.89), encoded by UWO_RS12540.
- ATP + Thiamin monophosphate -> ADP + Thiamine diphosphate in the cytosol. thiamine-phosphate kinase (EC 2.7.4.16), encoded by UWO_RS08165.
- 2-Methyl-4-amino-5-hydroxymethylpyrimidine diphosphate + 4-Methyl-5-[2-(phosphonooxy)ethyl]-1,3-thiazole-2-carboxylate + 2 proton <-> Carbon dioxide + Diphosphate + Thiamin monophosphate in the cytosol. Thiamine-phosphate diphosphorylase, encoded by 1167694.3.4584_5.peg.
- 5-amino-1-(5-phospho-D-ribosyl)imidazole + Water + Nicotinamide adenine dinucleotide -> 4-Amino-2-methyl-5-phosphomethylpyrimidine + 2 Formate + 3 proton + Nicotinamide adenine dinucleotide - reduced in the cytosol. 4-amino-2-methyl-5-phosphomethylpyrimidine synthetase, no gene assigned. MetaNetX MNXR68362.
- 5-amino-1-(5-phospho-D-ribosyl)imidazole + S-Adenosyl-L-methionine -> 4-Amino-2-methyl-5-phosphomethylpyrimidine + carbon monoxide + 5-Deoxyadenosine + Formate + 2 proton + L-methionine in the cytosol. 4-amino-2-methyl-5-phosphomethylpyrimidine synthetase, encoded by 1167694.3.4585_16.peg.
- 4-Methyl-5-(2-hydroxyethyl)-thiazole + ATP -> 4-Methyl-5-(2-phosphoethyl)-thiazole + ADP + proton in the cytosol. hydroxyethylthiazole kinase (EC 2.7.1.50), encoded by UWO_RS20915. MetaNetX MNXR2946.
- Adenylyl-[ThiS protein] + S-sulfanylcysteine-[IscS protein] + Nicotinamide adenine dinucleotide phosphate - reduced <-> AMP + HS-[IscS protein] + Nicotinamide adenine dinucleotide phosphate + Thiocarboxy-[ThiS protein] in the cytosol. tRNA uracil 4-sulfurtransferase, encoded by 1167694.3.3039_15.peg.
- 1-deoxy-D-xylulose 5-phosphate + Iminoglycine + Thiocarboxy-[ThiS protein] <-> 2-[(2R,5Z)-2-Carboxy-4-methylthiazol-5(2H)-ylidene]ethyl phosphate + 2 Water + proton + [ThiS protein] in the cytosol. Thiazole synthase, encoded by 1167694.3.4581.peg.
- ATP + L-cysteine + 1-deoxy-D-xylulose 5-phosphate + L-tyrosine -> 4-Hydroxy-benzyl alcohol + 4-Methyl-5-(2-phosphoethyl)-thiazole + L-alanine + AMP + Carbon dioxide + Water + proton + Diphosphate in the cytosol. thiazole phosphate synthesis, encoded by unknown gene and UWO_RS01090 and unknown genes and UWO_RS01095 and UWO_RS01085. MetaNetX MNXR69971.

Subsystem: Thiamine metabolism